One subsystem of Path2Models BMID000000141954, a genome-scale metabolic model of Salmonella typhimurium (strain 4/74): 14 reactions and 25 genes.
The model assigns no subsystems; reactions are grouped by the KEGG pathway of their KEGG reaction, so a group may be only a fragment of its pathway. Arrows are two-way because the pipeline did not curate directions.

1. O3-acetyl-L-serine:hydrogen-sulfide 2-amino-2-carboxyethyltransferase, EC 2.5.1.47, 2.5.1.49, 2.5.1.65, 4.2.99.8
   acetate + L-cysteine zwitterion ⇌ O-acetyl-L-serine zwitterion + hydrogen sulfide  (intracellular)
   Genes: STM474_0479 or STM474_2532 or STM474_2543 or MetaCyc_GH9O_512_MONOMER or MetaCyc_GH9O_524_MONOMER

2. acetyl-CoA:L-serine O-acetyltransferase, EC 2.3.1.30
   CoA + O-acetyl-L-serine zwitterion ⇌ acetyl-CoA(4-) + L-serine  (intracellular)
   Genes: STM474_3872 or MetaCyc_GH9O_4585_MONOMER

3. O4-succinyl-L-homoserine:hydrogen sulfide S-(3-amino-3-carboxypropyl)transferase, EC 2.5.1.-, 2.5.1.48, 4.2.99.9
   O-succinyl-L-homoserinate(1-) + hydrogen sulfide ⇌ homocysteine zwitterion + succinate(2-)  (intracellular)
   Genes: STM474_4284

4. hydrogen-sulfide:NADP+ oxidoreductase, EC 1.8.1.2, 1.8.2.2
   3 H2O + 3 NADP(+) + hydrogen sulfide ⇌ 3 H(+) + 3 NADPH + HSO(3)(-)  (intracellular)
   Genes: STM474_3089 or STM474_3090 or MetaCyc_GH9O_3647_MONOMER or MetaCyc_GH9O_3648_MONOMER

5. adenosine 3',5'-bisphosphate,sulfite:oxidized-thioredoxin oxidoreductase (3'-phosphoadenosine-5'-phosphosulfate -forming), EC 1.8.4.8
   H(+) + thioredoxin disulfide + adenosine 3',5'-bisphosphate + HSO(3)(-) ⇌ thioredoxin + 3'-phosphoadenosine-5'-phosphosulfate  (intracellular)
   Genes: STM474_3088 or MetaCyc_GH9O_3646_MONOMER or MetaCyc_GH9O_3647_MONOMER or MetaCyc_GH9O_3648_MONOMER

6. ATP:adenylylsulfate 3'-phosphotransferase, EC 2.7.1.25
   H(+) + 3'-phosphoadenosine-5'-phosphosulfate + ADP ⇌ adenosine 5'-phosphosulfate + ATP  (intracellular)
   Genes: STM474_3073 or STM474_4601 or MetaCyc_GH9O_3639_MONOMER

7. ATP:sulfate adenylyltransferase, EC 2.7.7.4
   H(+) + ATP + sulfate ⇌ diphosphate(3-) + adenosine 5'-phosphosulfate  (intracellular)
   Genes: STM474_3074 or STM474_3075 or MetaCyc_GH9O_3640_MONOMER or MetaCyc_GH9O_3641_MONOMER

8. 3'-Phospho-5'-adenylyl sulfate 3'-phosphohydrolase, EC 3.1.3.7
   H2O + 3'-phosphoadenosine-5'-phosphosulfate ⇌ adenosine 5'-phosphosulfate + phosphate  (intracellular)
   Genes: STM474_4601 or STM474_3073

9. ADP:sulfate adenylyltransferase, EC 2.7.7.5
   H(+) + sulfate + ADP ⇌ adenosine 5'-phosphosulfate + phosphate  (intracellular)
   Genes: STM474_3074 or STM474_3075

10. Adenylylsulfate sulfohydrolase, EC 3.6.2.1
   H2O + adenosine 5'-phosphosulfate ⇌ 2 H(+) + AMP + sulfate  (intracellular)
   Genes: STM474_3074 or STM474_3075

11. Hydrogen-sulfide:ferredoxin oxidoreductase, EC 1.8.7.1
   8 H(+) + 3 reduced ferredoxin + HSO(3)(-) ⇌ 3 oxidized ferredoxin + 3 H2O + hydrogen sulfide  (intracellular)
   Genes: STM474_3089 or STM474_3090 or MetaCyc_GH9O_3647_MONOMER or MetaCyc_GH9O_3648_MONOMER

12. hydrogen-sulfide:acceptor oxidoreductase, EC 1.8.99.1
   3 H2O + hydrogen sulfide + an oxidized electron acceptor ⇌ 6 H(+) + AH2 + HSO(3)(-)  (intracellular)
   Genes: STM474_3089 or STM474_3090 or MetaCyc_GH9O_380_MONOMER or MetaCyc_GH9O_3647_MONOMER or MetaCyc_GH9O_3648_MONOMER

13. thiosulfate:cyanide sulfurtranserase, EC 2.8.1.1
   H(+) + hydrogen cyanide + trioxidosulfanidosulfate(1-) ⇌ H(+) + isothiocyanic acid + HSO(3)(-)  (intracellular)
   Genes: MetaCyc_GH9O_1569_MONOMER or MetaCyc_GH9O_4369_MONOMER

14. Succinyl-CoA:L-homoserine O-succinyltransferase, EC 2.3.1.46
   CoA + O-succinyl-L-homoserinate(1-) ⇌ L-homoserine zwitterion + succinyl-CoA(5-)  (intracellular)
   Genes: STM474_4371

Subsystem: Sulfur metabolism